Biosynthesis of amino acids - Duganella zoogloeoides
KEGG pathway dzo01230
Organism: Duganella zoogloeoides (Prokaryotes > Bacteria > Betaproteobacteria > Duganella)
Genes are placed on KEGG's reference pathway by orthology. The organism may not use every step.
Class: Pathway map

This map presents a modular architecture of the biosynthesis pathways of twenty amino acids, which may be viewed as consisting of the core part and its extensions. The core part is the KEGG module for conversion of three-carbon compounds from glyceraldehyde-3P to pyruvate, together with the pathways around serine and glycine. This KEGG module is the most conserved one in the KEGG MODULE database and is found in almost all the completely sequenced genomes. The extensions are the pathways containing the reaction modules RM001, RM033, RM032, and RM002 for biosynthesis of branched-chain amino acids (left) and basic amino acids (bottom), and the pathways for biosynthesis of histidine and aromatic amino acids (top right). It is interesting to note that the so-called essential amino acids that cannot be synthesized in human and other organisms generally appear in these extensions. Furthermore, the bottom extension of basic amino acids appears to be most divergent containing multiple pathways for lysine biosynthesis and multiple gene sets for arginine biosynthesis.

[Lysine biosynthesis, succinyl-DAP pathway, aspartate => lysine (module M00016, complete in this genome)]
1) L-Aspartate => 4-Phospho-L-aspartate. ATP + L-Aspartate <=> ADP + 4-Phospho-L-aspartate (R00480, EC 2.7.2.4). Catalysed by aspartate kinase: SR858_07930.
2) 4-Phospho-L-aspartate => L-Aspartate 4-semialdehyde. L-Aspartate 4-semialdehyde + Orthophosphate + NADP+ <=> 4-Phospho-L-aspartate + NADPH + H+ (R02291, EC 1.2.1.11). Catalysed by aspartate-semialdehyde dehydrogenase: asd (SR858_05820).
3) L-Aspartate 4-semialdehyde => (2S,4S)-4-Hydroxy-2,3,4,5-tetrahydrodipicolinate. L-Aspartate 4-semialdehyde + Pyruvate <=> (2S,4S)-4-Hydroxy-2,3,4,5-tetrahydrodipicolinate + H2O (R10147, EC 4.3.3.7). Catalysed by 4-hydroxy-tetrahydrodipicolinate synthase: dapA (SR858_05545), dapA (SR858_22655).
4) (2S,4S)-4-Hydroxy-2,3,4,5-tetrahydrodipicolinate => 2,3,4,5-Tetrahydrodipicolinate. 2,3,4,5-Tetrahydrodipicolinate + NAD+ + H2O <=> (2S,4S)-4-Hydroxy-2,3,4,5-tetrahydrodipicolinate + NADH + H+ (R04198, EC 1.17.1.8). Catalysed by 4-hydroxy-tetrahydrodipicolinate reductase: dapB (SR858_00630). Alternatively: 2,3,4,5-Tetrahydrodipicolinate + NADP+ + H2O <=> (2S,4S)-4-Hydroxy-2,3,4,5-tetrahydrodipicolinate + NADPH + H+ (R04199, EC 1.17.1.8). Catalysed by 4-hydroxy-tetrahydrodipicolinate reductase: dapB.
5) 2,3,4,5-Tetrahydrodipicolinate => N-Succinyl-2-L-amino-6-oxoheptanedioate. Succinyl-CoA + 2,3,4,5-Tetrahydrodipicolinate + H2O <=> CoA + N-Succinyl-2-L-amino-6-oxoheptanedioate (R04365, EC 2.3.1.117). Catalysed by 2,3,4,5-tetrahydropyridine-2,6-dicarboxylate N-succinyltransferase: dapD (SR858_17375).
6) N-Succinyl-2-L-amino-6-oxoheptanedioate => N-Succinyl-LL-2,6-diaminoheptanedioate. N-Succinyl-LL-2,6-diaminoheptanedioate + 2-Oxoglutarate <=> N-Succinyl-2-L-amino-6-oxoheptanedioate + L-Glutamate (R04475, EC 2.6.1.17). Catalysed by N-succinyldiaminopimelate aminotransferase: dapC (SR858_17370).
7) N-Succinyl-LL-2,6-diaminoheptanedioate => LL-2,6-Diaminoheptanedioate. N-Succinyl-LL-2,6-diaminoheptanedioate + H2O <=> Succinate + LL-2,6-Diaminoheptanedioate (R02734, EC 3.5.1.18). Catalysed by succinyl-diaminopimelate desuccinylase: dapE (SR858_17395).
8) LL-2,6-Diaminoheptanedioate <=> meso-2,6-Diaminoheptanedioate (R02735, EC 5.1.1.7). Catalysed by diaminopimelate epimerase: dapF (SR858_24890).
9) meso-2,6-Diaminoheptanedioate => L-Lysine. meso-2,6-Diaminoheptanedioate <=> L-Lysine + CO2 (R00451, EC 4.1.1.20). Catalysed by diaminopimelate decarboxylase: lysA (SR858_24095).

[Shikimate pathway, phosphoenolpyruvate + erythrose-4P => chorismate (module M00022, complete in this genome)]
1) Phosphoenolpyruvate + D-Erythrose 4-phosphate => 2-Dehydro-3-deoxy-D-arabino-heptonate 7-phosphate. Phosphoenolpyruvate + D-Erythrose 4-phosphate + H2O <=> 2-Dehydro-3-deoxy-D-arabino-heptonate 7-phosphate + Orthophosphate (R01826, EC 2.5.1.54). Catalysed by 3-deoxy-7-phosphoheptulonate synthase: SR858_03030, aroG (SR858_20950).
2) 2-Dehydro-3-deoxy-D-arabino-heptonate 7-phosphate => 3-Dehydroquinate. 2-Dehydro-3-deoxy-D-arabino-heptonate 7-phosphate <=> 3-Dehydroquinate + Orthophosphate (R03083, EC 4.2.3.4). Catalysed by shikimate kinase / 3-dehydroquinate synthase: aroKB (SR858_24050).
3) 3-Dehydroquinate => 3-Dehydroshikimate. 3-Dehydroquinate <=> 3-Dehydroshikimate + H2O (R03084, EC 4.2.1.10). Catalysed by 3-dehydroquinate dehydratase II: aroQ (SR858_21230), aroQ (SR858_22435).
4) 3-Dehydroshikimate => Shikimate. Shikimate + NADP+ <=> 3-Dehydroshikimate + NADPH + H+ (R02413, EC 1.1.1.25). Catalysed by shikimate dehydrogenase: aroE (SR858_22370).
5) Shikimate => Shikimate 3-phosphate. ATP + Shikimate <=> ADP + Shikimate 3-phosphate (R02412, EC 2.7.1.71). Catalysed by shikimate kinase / 3-dehydroquinate synthase: aroKB.
6) Shikimate 3-phosphate => 5-O-(1-Carboxyvinyl)-3-phosphoshikimate. Phosphoenolpyruvate + Shikimate 3-phosphate <=> Orthophosphate + 5-O-(1-Carboxyvinyl)-3-phosphoshikimate (R03460, EC 2.5.1.19). Catalysed by 3-phosphoshikimate 1-carboxyvinyltransferase: aroA (SR858_20020).
7) 5-O-(1-Carboxyvinyl)-3-phosphoshikimate => Chorismate. 5-O-(1-Carboxyvinyl)-3-phosphoshikimate <=> Chorismate + Orthophosphate (R01714, EC 4.2.3.5). Catalysed by chorismate synthase: aroC (SR858_10910).

[Histidine biosynthesis, PRPP => histidine (module M00026, complete in this genome)]
1) 5-Phospho-alpha-D-ribose 1-diphosphate => 1-(5-Phospho-D-ribosyl)-ATP. 1-(5-Phospho-D-ribosyl)-ATP + Diphosphate <=> ATP + 5-Phospho-alpha-D-ribose 1-diphosphate (R01071, EC 2.4.2.17). Catalysed by ATP phosphoribosyltransferase: hisG (SR858_26910); ATP phosphoribosyltransferase regulatory subunit: SR858_18360.
2) 1-(5-Phospho-D-ribosyl)-ATP => Phosphoribosyl-AMP. 1-(5-Phospho-D-ribosyl)-ATP + H2O <=> Phosphoribosyl-AMP + Diphosphate (R04035, EC 3.6.1.31). Catalysed by phosphoribosyl-ATP pyrophosphohydrolase: SR858_26955.
3) Phosphoribosyl-AMP => 5-(5-Phospho-D-ribosylaminoformimino)-1-(5-phosphoribosyl)-imidazole-4-carboxamide. Phosphoribosyl-AMP + H2O <=> 5-(5-Phospho-D-ribosylaminoformimino)-1-(5-phosphoribosyl)-imidazole-4-carboxamide (R04037, EC 3.5.4.19). Catalysed by phosphoribosyl-AMP cyclohydrolase: hisI (SR858_26950).
4) 5-(5-Phospho-D-ribosylaminoformimino)-1-(5-phosphoribosyl)-imidazole-4-carboxamide <=> N-(5'-Phospho-D-1'-ribulosylformimino)-5-amino-1-(5''-phospho-D-ribosyl)-4-imidazolecarboxamide (R04640, EC 5.3.1.16). Catalysed by phosphoribosylformimino-5-aminoimidazole carboxamide ribotide isomerase: hisA (SR858_26940).
5) N-(5'-Phospho-D-1'-ribulosylformimino)-5-amino-1-(5''-phospho-D-ribosyl)-4-imidazolecarboxamide => D-erythro-1-(Imidazol-4-yl)glycerol 3-phosphate. N-(5'-Phospho-D-1'-ribulosylformimino)-5-amino-1-(5''-phospho-D-ribosyl)-4-imidazolecarboxamide + L-Glutamine <=> D-erythro-1-(Imidazol-4-yl)glycerol 3-phosphate + 1-(5'-Phosphoribosyl)-5-amino-4-imidazolecarboxamide + L-Glutamate (R04558, EC 4.3.2.10). Catalysed by imidazole glycerol-phosphate synthase subunit HisF: hisF (SR858_26945); imidazole glycerol-phosphate synthase subunit HisH: hisH (SR858_26935).
6) D-erythro-1-(Imidazol-4-yl)glycerol 3-phosphate => 3-(Imidazol-4-yl)-2-oxopropyl phosphate. D-erythro-1-(Imidazol-4-yl)glycerol 3-phosphate <=> 3-(Imidazol-4-yl)-2-oxopropyl phosphate + H2O (R03457, EC 4.2.1.19). Catalysed by imidazoleglycerol-phosphate dehydratase: hisB (SR858_26930).
7) 3-(Imidazol-4-yl)-2-oxopropyl phosphate => L-Histidinol phosphate. L-Histidinol phosphate + 2-Oxoglutarate <=> 3-(Imidazol-4-yl)-2-oxopropyl phosphate + L-Glutamate (R03243, EC 2.6.1.9). Catalysed by histidinol-phosphate aminotransferase: hisC (SR858_10545), hisC (SR858_20030), hisC (SR858_26925).
8) L-Histidinol phosphate => L-Histidinol. Reaction R03013. No gene is listed for this step.
9) L-Histidinol => L-Histidinal. L-Histidinol + NAD+ <=> L-Histidinal + NADH + H+ (R03012, EC 1.1.1.23). Catalysed by histidinol dehydrogenase: hisD (SR858_26915).
10) L-Histidinal => L-Histidine. L-Histidinal + H2O + NAD+ <=> L-Histidine + NADH + H+ (R01163, EC 1.1.1.23). Catalysed by histidinol dehydrogenase: hisD.

[Tryptophan biosynthesis, chorismate => tryptophan (module M00023, complete in this genome)]
1) Chorismate => Anthranilate. Chorismate + Ammonia <=> Anthranilate + Pyruvate + H2O (R00985, EC 4.1.3.27). Catalysed by anthranilate synthase component I: trpE (SR858_01665); anthranilate synthase component II: SR858_01660. Alternatively: Chorismate + L-Glutamine <=> Anthranilate + Pyruvate + L-Glutamate (R00986, EC 4.1.3.27). Catalysed by anthranilate synthase component I: trpE; anthranilate synthase component II: SR858_01660.
2) Anthranilate => N-(5-Phospho-D-ribosyl)anthranilate. N-(5-Phospho-D-ribosyl)anthranilate + Diphosphate <=> Anthranilate + 5-Phospho-alpha-D-ribose 1-diphosphate (R01073, EC 2.4.2.18). Catalysed by anthranilate phosphoribosyltransferase: trpD (SR858_01655).
3) N-(5-Phospho-D-ribosyl)anthranilate <=> 1-(2-Carboxyphenylamino)-1-deoxy-D-ribulose 5-phosphate (R03509, EC 5.3.1.24). Catalysed by phosphoribosylanthranilate isomerase: SR858_05895.
4) 1-(2-Carboxyphenylamino)-1-deoxy-D-ribulose 5-phosphate => Indoleglycerol phosphate. 1-(2-Carboxyphenylamino)-1-deoxy-D-ribulose 5-phosphate <=> Indoleglycerol phosphate + CO2 + H2O (R03508, EC 4.1.1.48). Catalysed by indole-3-glycerol phosphate synthase: trpC (SR858_01650).
5) Indoleglycerol phosphate => L-Tryptophan. L-Serine + Indoleglycerol phosphate <=> L-Tryptophan + D-Glyceraldehyde 3-phosphate + H2O (R02722, EC 4.2.1.20). Catalysed by tryptophan synthase alpha chain: trpA (SR858_05905); tryptophan synthase beta chain: trpB (SR858_05900).

[Glycolysis, core module involving three-carbon compounds (module M00002, complete in this genome)]
1) Glycerone phosphate <=> D-Glyceraldehyde 3-phosphate. D-Glyceraldehyde 3-phosphate <=> Glycerone phosphate (R01015, EC 5.3.1.1). Catalysed by triosephosphate isomerase (TIM): tpiA (SR858_17785).
2) D-Glyceraldehyde 3-phosphate <=> 3-Phospho-D-glyceroyl phosphate. D-Glyceraldehyde 3-phosphate + Orthophosphate + NAD+ <=> 3-Phospho-D-glyceroyl phosphate + NADH + H+ (R01061, EC 1.2.1.12). Catalysed by glyceraldehyde 3-phosphate dehydrogenase (phosphorylating): gap (SR858_20990).
3) 3-Phospho-D-glyceroyl phosphate <=> 3-Phospho-D-glycerate. ATP + 3-Phospho-D-glycerate <=> ADP + 3-Phospho-D-glyceroyl phosphate (R01512, EC 2.7.2.3). Catalysed by phosphoglycerate kinase: SR858_01305.
4) 3-Phospho-D-glycerate <=> 2-Phospho-D-glycerate. 2-Phospho-D-glycerate <=> 3-Phospho-D-glycerate (R01518, EC 5.4.2.11). Catalysed by 2,3-bisphosphoglycerate-dependent phosphoglycerate mutase: gpmA (SR858_25030); 2,3-bisphosphoglycerate-dependent phosphoglycerate mutase: SR858_02410.
5) 2-Phospho-D-glycerate <=> Phosphoenolpyruvate. 2-Phospho-D-glycerate <=> Phosphoenolpyruvate + H2O (R00658, EC 4.2.1.11). Catalysed by enolase 1/2/3: eno (SR858_05445).
6) Phosphoenolpyruvate => Pyruvate. ATP + Pyruvate <=> ADP + Phosphoenolpyruvate (R00200, EC 2.7.1.40). Catalysed by pyruvate kinase: pyk (SR858_01310).

[Threonine biosynthesis, aspartate => homoserine => threonine (module M00018, complete in this genome)]
1) L-Aspartate => 4-Phospho-L-aspartate. Reaction R00480 (SR858_07930), as in step 1 of module M00016.
2) 4-Phospho-L-aspartate => L-Aspartate 4-semialdehyde. Reaction R02291 (asd), as in step 2 of module M00016.
3) L-Aspartate 4-semialdehyde => L-Homoserine. L-Homoserine + NAD+ <=> L-Aspartate 4-semialdehyde + NADH + H+ (R01773, EC 1.1.1.3). Catalysed by homoserine dehydrogenase: SR858_06110. Alternatively: L-Homoserine + NADP+ <=> L-Aspartate 4-semialdehyde + NADPH + H+ (R01775, EC 1.1.1.3). Catalysed by homoserine dehydrogenase: SR858_06110.
4) L-Homoserine => O-Phospho-L-homoserine. ATP + L-Homoserine <=> ADP + O-Phospho-L-homoserine (R01771, EC 2.7.1.39). Catalysed by homoserine kinase type II: SR858_02595.
5) O-Phospho-L-homoserine => L-Threonine. O-Phospho-L-homoserine + H2O <=> L-Threonine + Orthophosphate (R01466, EC 4.2.3.1). Catalysed by threonine synthase: thrC (SR858_11800).

[Pentose phosphate pathway, non-oxidative phase, fructose-6P => ribose-5P (module M00007, complete in this genome)]
1) D-Fructose 6-phosphate + D-Glyceraldehyde 3-phosphate <=> D-Erythrose 4-phosphate + D-Xylulose 5-phosphate (R01067, EC 2.2.1.1). Catalysed by transketolase: tkt (SR858_20995).
2) D-Erythrose 4-phosphate + D-Fructose 6-phosphate <=> Sedoheptulose 7-phosphate + D-Glyceraldehyde 3-phosphate. Sedoheptulose 7-phosphate + D-Glyceraldehyde 3-phosphate <=> D-Erythrose 4-phosphate + D-Fructose 6-phosphate (R08575, EC 2.2.1.2). Catalysed by transaldolase: tal (SR858_05190).
3) Sedoheptulose 7-phosphate + D-Glyceraldehyde 3-phosphate <=> D-Ribose 5-phosphate + D-Xylulose 5-phosphate (R01641, EC 2.2.1.1). Catalysed by transketolase: tkt.
4) D-Xylulose 5-phosphate <=> D-Ribulose 5-phosphate. D-Ribulose 5-phosphate <=> D-Xylulose 5-phosphate (R01529, EC 5.1.3.1). Catalysed by ribulose-phosphate 3-epimerase: rpe (SR858_01675).
5) D-Ribulose 5-phosphate <=> D-Ribose 5-phosphate. D-Ribose 5-phosphate <=> D-Ribulose 5-phosphate (R01056, EC 5.3.1.6). Catalysed by ribose 5-phosphate isomerase A: rpiA (SR858_05295).

[Serine biosynthesis, glycerate-3P => serine (module M00020, complete in this genome)]
1) 3-Phospho-D-glycerate <=> 3-Phosphonooxypyruvate. 3-Phospho-D-glycerate + NAD+ <=> 3-Phosphonooxypyruvate + NADH + H+ (R01513, EC 1.1.1.95). Catalysed by D-3-phosphoglycerate dehydrogenase / 2-oxoglutarate reductase: SR858_27280.
2) 3-Phosphonooxypyruvate <=> O-Phospho-L-serine. O-Phospho-L-serine + 2-Oxoglutarate <=> 3-Phosphonooxypyruvate + L-Glutamate (R04173, EC 2.6.1.52). Catalysed by phosphoserine aminotransferase: serC (SR858_20040).
3) O-Phospho-L-serine => L-Serine. O-Phospho-L-serine + H2O <=> L-Serine + Orthophosphate (R00582, EC 3.1.3.3). Catalysed by phosphoserine phosphatase: serB (SR858_10570).

[Phenylalanine biosynthesis, chorismate => phenylpyruvate => phenylalanine (module M00024, complete in this genome)]
1) Chorismate <=> Prephenate (R01715, EC 5.4.99.5). Catalysed by chorismate mutase / prephenate dehydratase: pheA (SR858_20035).
2) Prephenate => Phenylpyruvate. Prephenate <=> Phenylpyruvate + H2O + CO2 (R01373, EC 4.2.1.51, 4.2.1.91). Catalysed by cyclohexadienyl dehydratase: aroQ (SR858_05335); chorismate mutase / prephenate dehydratase: pheA.
3) Phenylpyruvate => L-Phenylalanine. L-Phenylalanine + 2-Oxoglutarate <=> Phenylpyruvate + L-Glutamate (R00694, EC 2.6.1.1, 2.6.1.57, 2.6.1.9). Catalysed by aspartate aminotransferase: SR858_11640; histidinol-phosphate aminotransferase: hisC; aromatic-amino-acid transaminase: SR858_18295.

[Tyrosine biosynthesis, chorismate => HPP => tyrosine (module M00025, complete in this genome)]
1) Chorismate => Prephenate. Reaction R01715 (pheA), as in step 1 of module M00024.
2) Prephenate => 3-(4-Hydroxyphenyl)pyruvate. Prephenate + NAD+ <=> 3-(4-Hydroxyphenyl)pyruvate + CO2 + NADH + H+ (R01728, EC 1.3.1.12). Catalysed by prephenate dehydrogenase: SR858_20025.
3) 3-(4-Hydroxyphenyl)pyruvate => L-Tyrosine. L-Tyrosine + 2-Oxoglutarate <=> 3-(4-Hydroxyphenyl)pyruvate + L-Glutamate (R00734, EC 2.6.1.1, 2.6.1.57, 2.6.1.9). Catalysed by aspartate aminotransferase: SR858_11640; histidinol-phosphate aminotransferase: hisC; aromatic-amino-acid transaminase: SR858_18295.

[Citrate cycle, first carbon oxidation, oxaloacetate => 2-oxoglutarate (module M00010, complete in this genome)]
1) Oxaloacetate + Acetyl-CoA => Citrate. Citrate + CoA <=> Acetyl-CoA + H2O + Oxaloacetate (R00351, EC 2.3.3.1, 2.3.3.5). Catalysed by citrate synthase: gltA (SR858_18565); 2-methylcitrate synthase: prpC (SR858_19445).
2) Citrate => Isocitrate. Citrate <=> cis-Aconitate + H2O (R01325, EC 4.2.1.3). Catalysed by aconitate hydratase: acnA (SR858_13895), acnA (SR858_18615); aconitate hydratase 2 / 2-methylisocitrate dehydratase: SR858_16485. Then: Isocitrate <=> cis-Aconitate + H2O (R01900, EC 4.2.1.3). Catalysed by aconitate hydratase: acnA; aconitate hydratase 2 / 2-methylisocitrate dehydratase: SR858_16485. Alternatively: Citrate <=> Isocitrate (R01324, EC 4.2.1.3). Catalysed by aconitate hydratase: acnA; aconitate hydratase 2 / 2-methylisocitrate dehydratase: SR858_16485.
3) Isocitrate => 2-Oxoglutarate. Isocitrate + NADP+ <=> Oxalosuccinate + NADPH + H+ (R01899, EC 1.1.1.42). Catalysed by isocitrate dehydrogenase: SR858_08235, icd (SR858_19500). Then: Oxalosuccinate <=> 2-Oxoglutarate + CO2 (R00268, EC 1.1.1.42). Catalysed by isocitrate dehydrogenase: SR858_08235, icd. Alternatively: Isocitrate + NADP+ <=> 2-Oxoglutarate + CO2 + NADPH + H+ (R00267, EC 1.1.1.42). Catalysed by isocitrate dehydrogenase: SR858_08235, icd.

[Proline biosynthesis, glutamate => proline (module M00015, complete in this genome)]
1) L-Glutamate => L-Glutamyl 5-phosphate. ATP + L-Glutamate <=> ADP + L-Glutamyl 5-phosphate (R00239, EC 2.7.2.11). Catalysed by glutamate 5-kinase: proB (SR858_21150).
2) L-Glutamyl 5-phosphate => L-Glutamate 5-semialdehyde. L-Glutamate 5-semialdehyde + Orthophosphate + NADP+ <=> L-Glutamyl 5-phosphate + NADPH + H+ (R03313, EC 1.2.1.41). Catalysed by glutamate-5-semialdehyde dehydrogenase: SR858_00685.
3) L-Glutamate 5-semialdehyde => (S)-1-Pyrroline-5-carboxylate. L-Glutamate 5-semialdehyde <=> (S)-1-Pyrroline-5-carboxylate + H2O (R03314). Non-enzymatic.
4) (S)-1-Pyrroline-5-carboxylate => L-Proline. L-Proline + NADP+ <=> (S)-1-Pyrroline-5-carboxylate + NADPH + H+ (R01251, EC 1.5.1.2). Catalysed by pyrroline-5-carboxylate reductase: proC (SR858_02715).

[Arginine biosynthesis, ornithine => arginine (module M00844, complete in this genome)]
1) Carbamoyl phosphate + L-Ornithine => L-Citrulline. Carbamoyl phosphate + L-Ornithine <=> Orthophosphate + L-Citrulline (R01398, EC 2.1.3.3). Catalysed by ornithine carbamoyltransferase: argF (SR858_19180).
2) L-Citrulline + L-Aspartate => N-(L-Arginino)succinate. ATP + L-Citrulline + L-Aspartate <=> AMP + Diphosphate + N-(L-Arginino)succinate (R01954, EC 6.3.4.5). Catalysed by argininosuccinate synthase: SR858_19185.
3) N-(L-Arginino)succinate => L-Arginine + Fumarate. N-(L-Arginino)succinate <=> Fumarate + L-Arginine (R01086, EC 4.3.2.1). Catalysed by argininosuccinate lyase: argH (SR858_22730).

[Cysteine biosynthesis, homocysteine + serine => cysteine (module M00338, complete in this genome)]
1) L-Serine + L-Homocysteine => L-Cystathionine. L-Serine + L-Homocysteine <=> L-Cystathionine + H2O (R01290, EC 4.2.1.22). Catalysed by cystathionine beta-synthase: SR858_10215.
2) L-Cystathionine => L-Cysteine. L-Cystathionine + H2O <=> L-Cysteine + Ammonia + 2-Oxobutanoate (R01001, EC 4.4.1.1). Catalysed by cystathionine gamma-lyase: SR858_10210.

[Methionine biosynthesis, aspartate => homoserine => methionine (module M00017, partly present)]
1) L-Aspartate => 4-Phospho-L-aspartate. Reaction R00480 (SR858_07930), as in step 1 of module M00016.
2) 4-Phospho-L-aspartate => L-Aspartate 4-semialdehyde. Reaction R02291 (asd), as in step 2 of module M00016.
3) L-Aspartate 4-semialdehyde => L-Homoserine. Reaction R01773 (SR858_06110), as in step 3 of module M00018. Alternatively: Reaction R01775 (SR858_06110), as in step 3 of module M00018.
4) L-Homoserine => O-Succinyl-L-homoserine. Succinyl-CoA + L-Homoserine <=> CoA + O-Succinyl-L-homoserine (R01777, EC 2.3.1.46). Catalysed by homoserine O-acetyltransferase/O-succinyltransferase: SR858_02065.
5) O-Succinyl-L-homoserine => L-Cystathionine. Reaction R03260. No gene is listed for this step.
6) From the product of step 3: L-Homoserine => O-Phospho-L-homoserine. Reaction R01771 (SR858_02595), as in step 4 of module M00018.
7) O-Phospho-L-homoserine => L-Cystathionine. Reaction R13363. No gene is listed for this step.
8) L-Cystathionine => L-Homocysteine. L-Cystathionine + H2O <=> L-Homocysteine + Ammonia + Pyruvate (R01286, EC 4.4.1.13). Catalysed by cysteine-S-conjugate beta-lyase: SR858_10540.
9) L-Homocysteine => L-Methionine. 5-Methyltetrahydrofolate + L-Homocysteine <=> Tetrahydrofolate + L-Methionine (R00946, EC 2.1.1.13). Catalysed by 5-methyltetrahydrofolate--homocysteine methyltransferase: metH (SR858_02270). Alternatively: 5-Methyltetrahydropteroyltri-L-glutamate + L-Homocysteine <=> Tetrahydropteroyltri-L-glutamate + L-Methionine (R04405, EC 2.1.1.14). Catalysed by 5-methyltetrahydropteroyltriglutamate--homocysteine methyltransferase: SR858_12670.

[Valine/isoleucine biosynthesis, pyruvate => valine / 2-oxobutanoate => isoleucine (module M00019, partly present)]
1) Pyruvate => (S)-2-Acetolactate. (S)-2-Acetolactate + CO2 <=> 2 Pyruvate (R00226, EC 2.2.1.6). Catalysed by acetolactate synthase I/II/III large subunit: SR858_17995, SR858_21870; acetolactate synthase I/III small subunit: ilvN (SR858_17990).
2) (S)-2-Acetolactate <=> 3-Hydroxy-3-methyl-2-oxobutanoic acid (R05071, EC 1.1.1.86). Catalysed by ketol-acid reductoisomerase: ilvC (SR858_17985).
3) 3-Hydroxy-3-methyl-2-oxobutanoic acid => (R)-2,3-Dihydroxy-3-methylbutanoate. (R)-2,3-Dihydroxy-3-methylbutanoate + NADP+ <=> 3-Hydroxy-3-methyl-2-oxobutanoic acid + NADPH + H+ (R04440, EC 1.1.1.86). Catalysed by ketol-acid reductoisomerase: ilvC.
Alternative to steps 2-3: (S)-2-Acetolactate => (R)-2,3-Dihydroxy-3-methylbutanoate. (R)-2,3-Dihydroxy-3-methylbutanoate + NADP+ <=> (S)-2-Acetolactate + NADPH + H+ (R04439, EC 1.1.1.86). Catalysed by ketol-acid reductoisomerase: ilvC.
4) (R)-2,3-Dihydroxy-3-methylbutanoate => 3-Methyl-2-oxobutanoic acid. (R)-2,3-Dihydroxy-3-methylbutanoate <=> 3-Methyl-2-oxobutanoic acid + H2O (R04441, EC 4.2.1.9). Catalysed by dihydroxy-acid dehydratase: ilvD (SR858_04315).
5) 3-Methyl-2-oxobutanoic acid <=> L-Valine. Reaction R01214. No gene is listed for this step.
6) New starting compound: 2-Oxobutanoate => (S)-2-Aceto-2-hydroxybutanoate. Pyruvate + 2-Oxobutanoate <=> (S)-2-Aceto-2-hydroxybutanoate + CO2 (R08648, EC 2.2.1.6). Catalysed by acetolactate synthase I/II/III large subunit: SR858_17995, SR858_21870; acetolactate synthase I/III small subunit: ilvN.
7) (S)-2-Aceto-2-hydroxybutanoate <=> (R)-3-Hydroxy-3-methyl-2-oxopentanoate (R05069, EC 1.1.1.86). Catalysed by ketol-acid reductoisomerase: ilvC.
8) (R)-3-Hydroxy-3-methyl-2-oxopentanoate => (R)-2,3-Dihydroxy-3-methylpentanoate. (R)-2,3-Dihydroxy-3-methylpentanoate + NADP+ <=> (R)-3-Hydroxy-3-methyl-2-oxopentanoate + NADPH + H+ (R05068, EC 1.1.1.86). Catalysed by ketol-acid reductoisomerase: ilvC.
9) (R)-2,3-Dihydroxy-3-methylpentanoate => (S)-3-Methyl-2-oxopentanoic acid. (R)-2,3-Dihydroxy-3-methylpentanoate <=> (S)-3-Methyl-2-oxopentanoic acid + H2O (R05070, EC 4.2.1.9). Catalysed by dihydroxy-acid dehydratase: ilvD.
10) (S)-3-Methyl-2-oxopentanoic acid <=> L-Isoleucine. Reaction R02199. No gene is listed for this step.

[Ornithine biosynthesis, glutamate => ornithine (module M00028, partly present)]
1) L-Glutamate => N-Acetyl-L-glutamate. Acetyl-CoA + L-Glutamate <=> CoA + N-Acetyl-L-glutamate (R00259, EC 2.3.1.1). Catalysed by glutamate N-acetyltransferase / amino-acid N-acetyltransferase: argJ (SR858_21705); amino-acid N-acetyltransferase: argA (SR858_05305).
2) N-Acetyl-L-glutamate => N-Acetyl-L-glutamate 5-phosphate. ATP + N-Acetyl-L-glutamate <=> ADP + N-Acetyl-L-glutamate 5-phosphate (R02649, EC 2.7.2.8). Catalysed by acetylglutamate kinase: argB (SR858_25985).
3) N-Acetyl-L-glutamate 5-phosphate => N-Acetyl-L-glutamate 5-semialdehyde. N-Acetyl-L-glutamate 5-semialdehyde + Orthophosphate + NADP+ <=> N-Acetyl-L-glutamate 5-phosphate + NADPH + H+ (R03443, EC 1.2.1.38). Catalysed by N-acetyl-gamma-glutamyl-phosphate reductase: argC (SR858_02375).
4) N-Acetyl-L-glutamate 5-semialdehyde => N-Acetylornithine. Reaction R02283. No gene is listed for this step.
5) N-Acetylornithine => L-Ornithine. N-Acetylornithine + L-Glutamate <=> L-Ornithine + N-Acetyl-L-glutamate (R02282, EC 2.3.1.35). Catalysed by glutamate N-acetyltransferase / amino-acid N-acetyltransferase: argJ.

[Isoleucine biosynthesis, pyruvate => 2-oxobutanoate (module M00535, partly present)]
1) Pyruvate => (R)-2-Methylmalate. Reaction R07399. No gene is listed for this step.
2) (R)-2-Methylmalate => 2-Methylmaleate. (R)-2-Methylmalate <=> 2-Methylmaleate + H2O (R03896, EC 4.2.1.35). Catalysed by 3-isopropylmalate/(R)-2-methylmalate dehydratase large subunit: leuC (SR858_05800); 3-isopropylmalate/(R)-2-methylmalate dehydratase small subunit: leuD (SR858_05810).
3) 2-Methylmaleate => D-erythro-3-Methylmalate. 2-Methylmaleate + H2O <=> D-erythro-3-Methylmalate (R03898, EC 4.2.1.35). Catalysed by 3-isopropylmalate/(R)-2-methylmalate dehydratase large subunit: leuC; 3-isopropylmalate/(R)-2-methylmalate dehydratase small subunit: leuD.
4) D-erythro-3-Methylmalate => 2-Oxobutanoate. 2-Oxobutanoate + CO2 + NADH + H+ <=> D-erythro-3-Methylmalate + NAD+ (R00994, EC 1.1.1.85). Catalysed by 3-isopropylmalate dehydrogenase: leuB (SR858_05815).

[Formaldehyde assimilation, ribulose monophosphate pathway (module M00345, partly present)]
1) D-Ribulose 5-phosphate + Formaldehyde <=> D-arabino-Hex-3-ulose 6-phosphate. Reaction R05338. No gene is listed for this step.
2) D-arabino-Hex-3-ulose 6-phosphate <=> D-Fructose 6-phosphate. Reaction R05339. No gene is listed for this step.
3) D-Fructose 6-phosphate <=> D-Fructose 1,6-bisphosphate. ATP + D-Fructose 6-phosphate <=> ADP + D-Fructose 1,6-bisphosphate (R00756, EC 2.7.1.11). Catalysed by ATP-dependent phosphofructokinase / diphosphate-dependent phosphofructokinase: SR858_01190.
4) D-Fructose 1,6-bisphosphate <=> D-Glyceraldehyde 3-phosphate. D-Fructose 1,6-bisphosphate <=> Glycerone phosphate + D-Glyceraldehyde 3-phosphate (R01068, EC 4.1.2.13). Catalysed by fructose-bisphosphate aldolase, class II: fba (SR858_01315).

[Further reactions]
L-Threonine => 2-Oxobutanoate. L-Threonine <=> 2-Oxobutanoate + Ammonia (R00996, EC 4.3.1.19). Catalysed by threonine dehydratase: ilvA (SR858_23840).
L-Methionine => S-Adenosyl-L-methionine. Orthophosphate + Diphosphate + S-Adenosyl-L-methionine <=> ATP + L-Methionine + H2O (R00177, EC 2.5.1.6). Catalysed by S-adenosylmethionine synthetase: metK (SR858_24875).
S-Adenosyl-L-homocysteine => S-Ribosyl-L-homocysteine. S-Adenosyl-L-homocysteine + H2O <=> S-Ribosyl-L-homocysteine + Adenine (R00194, EC 3.2.2.9). Catalysed by adenosylhomocysteine nucleosidase: SR858_26215.
Prephenate => L-Arogenate. Oxaloacetate + L-Arogenate <=> L-Aspartate + Prephenate (R01731, EC 2.6.1.57). Catalysed by aromatic-amino-acid transaminase: SR858_18295.
L-Arogenate => L-Phenylalanine. L-Arogenate <=> L-Phenylalanine + H2O + CO2 (R00691, EC 4.2.1.51, 4.2.1.91). Catalysed by cyclohexadienyl dehydratase: aroQ; chorismate mutase / prephenate dehydratase: pheA.
L-Serine => O-Acetyl-L-serine. L-Serine + Acetyl-CoA <=> O-Acetyl-L-serine + CoA (R00586, EC 2.3.1.30). Catalysed by serine O-acetyltransferase: cysE (SR858_07840), epsC (SR858_09235), epsC (SR858_18215), SR858_19620.
D-Ribose 5-phosphate => 5-Phospho-alpha-D-ribose 1-diphosphate. ATP + D-Ribose 5-phosphate <=> AMP + 5-Phospho-alpha-D-ribose 1-diphosphate (R01049, EC 2.7.6.1). Catalysed by ribose-phosphate pyrophosphokinase: SR858_24000.
3-Methyl-2-oxobutanoic acid => alpha-Isopropylmalate. alpha-Isopropylmalate + CoA <=> Acetyl-CoA + 3-Methyl-2-oxobutanoic acid + H2O (R01213, EC 2.3.3.13). Catalysed by 2-isopropylmalate synthase: leuA (SR858_07280).
alpha-Isopropylmalate => (2R,3S)-3-Isopropylmalate. (2R,3S)-3-Isopropylmalate <=> alpha-Isopropylmalate (R10170, EC 4.2.1.33). Catalysed by 3-isopropylmalate/(R)-2-methylmalate dehydratase large subunit: leuC; 3-isopropylmalate/(R)-2-methylmalate dehydratase small subunit: leuD.
(2R,3S)-3-Isopropylmalate => 4-Methyl-2-oxopentanoate. (2R,3S)-3-Isopropylmalate + NAD+ <=> 4-Methyl-2-oxopentanoate + CO2 + NADH + H+ (R10052, EC 1.1.1.85). Catalysed by 3-isopropylmalate dehydrogenase: leuB.
L-Aspartate <=> Oxaloacetate. L-Aspartate + 2-Oxoglutarate <=> Oxaloacetate + L-Glutamate (R00355, EC 2.6.1.1). Catalysed by aspartate aminotransferase: SR858_11640.
L-Glutamate => L-Glutamine. ATP + L-Glutamate + Ammonia <=> ADP + Orthophosphate + L-Glutamine (R00253, EC 6.3.1.2). Catalysed by glutamine synthetase: SR858_01095, SR858_01125, SR858_01140.
L-Glutamine => L-Glutamate. 2 L-Glutamate + NADP+ <=> L-Glutamine + 2-Oxoglutarate + NADPH + H+ (R00114, EC 1.4.1.13). Catalysed by glutamate synthase (NADPH) large chain: SR858_26850; glutamate synthase (NADPH) small chain: SR858_26855.
L-Threonine <=> Glycine. L-Threonine <=> Glycine + Acetaldehyde (R00751, EC 4.1.2.48). Catalysed by threonine aldolase: ltaE (SR858_18030).
Glycine <=> L-Serine. 5,10-Methylenetetrahydrofolate + Glycine + H2O <=> Tetrahydrofolate + L-Serine (R00945, EC 2.1.2.1). Catalysed by glycine hydroxymethyltransferase: glyA (SR858_18890).
L-Serine => Pyruvate. L-Serine <=> Pyruvate + Ammonia (R00220, EC 4.3.1.17, 4.3.1.19). Catalysed by L-serine dehydratase: SR858_11790; threonine dehydratase: ilvA.
2-Oxoglutarate <=> L-Glutamate. L-Alanine + 2-Oxoglutarate <=> Pyruvate + L-Glutamate (R00258, EC 2.6.1.2). Catalysed by alanine-synthesizing transaminase: SR858_06105.
(S)-1-Pyrroline-5-carboxylate => L-Proline. L-Proline + NAD+ <=> (S)-1-Pyrroline-5-carboxylate + NADH + H+ (R01248, EC 1.5.1.2). Catalysed by pyrroline-5-carboxylate reductase: proC.
O-Acetyl-L-serine => S-Sulfo-L-cysteine. O-Acetyl-L-serine + Thiosulfate <=> S-Sulfo-L-cysteine + Acetate (R03132, EC 2.5.1.144). Catalysed by S-sulfo-L-cysteine synthase (O-acetyl-L-serine-dependent): cysM (SR858_19965).
L-Histidinol => L-Histidine. L-Histidinol + 2 NAD+ + H2O <=> L-Histidine + 2 NADH + 2 H+ (R01158, EC 1.1.1.23). Catalysed by histidinol dehydrogenase: hisD.

[Modules complete in this genome]
Serine biosynthesis, glycerate-3P => serine (M00020)
Shikimate pathway, phosphoenolpyruvate + erythrose-4P => chorismate (M00022)
Tryptophan biosynthesis, chorismate => tryptophan (M00023)
Phenylalanine biosynthesis, chorismate => phenylpyruvate => phenylalanine (M00024)
Tyrosine biosynthesis, chorismate => HPP => tyrosine (M00025)
Histidine biosynthesis, PRPP => histidine (M00026)
Cysteine biosynthesis, homocysteine + serine => cysteine (M00338)
Citrate cycle, first carbon oxidation, oxaloacetate => 2-oxoglutarate (M00010)
Glycolysis, core module involving three-carbon compounds (M00002)
PRPP biosynthesis, ribose-5P => PRPP (M00005)
Pentose phosphate pathway, non-oxidative phase, fructose-6P => ribose-5P (M00007)
Proline biosynthesis, glutamate => proline (M00015)
Lysine biosynthesis, succinyl-DAP pathway, aspartate => lysine (M00016)
Threonine biosynthesis, aspartate => homoserine => threonine (M00018)
Leucine biosynthesis, 2-oxoisovalerate => 2-oxoisocaproate (M00432)
Arginine biosynthesis, ornithine => arginine (M00844)
